Reactions with no subsystem in Duganella sp. CF402
Subsystem of Duganella_sp_CF402_proteins_newids (pranjan77/syncom_tests), a genome-scale metabolic model of Duganella sp. CF402. It holds 23 reactions.

1. Aryl alcohol dehydrogenase
   NADH + Phenylacetaldehyde ⇌ NAD+ + Phenylethyl alcohol  (cytosol)

2. Acyl-CoA dehydrogenase (decanoyl-CoA), EC 1.3.99.3
   Decanoyl-CoA (n-C10:0CoA) + NAD+ → Trans-Dec-2-enoyl-CoA + H+ + NADH  (cytosol)
   MetaNetX MNXR95311

3. Acyl-CoA dehydrogenase (dodecanoyl-CoA)
   Dodecanoyl-CoA (n-C12:0CoA) + NAD+ → Trans-Dodec-2-enoyl-CoA + H+ + NADH  (cytosol)
   Rhea 45408, 45409; MetaNetX MNXR95313

4. Aconitase I
   Citrate ⇌ Cis-Aconitate + H2O  (cytosol)

5. Aconitase II
   Cis-Aconitate + H2O ⇌ Isocitrate  (cytosol)

6. Cytosine deaminase
   Cytosine + H2O → Ammonia + Uracil  (cytosol)

7. 1 4 dihydroxy 2 naphthoate octaprenyltransferase
   1,4-Dihydroxy-2-naphthoate + NAD+ + All-trans-Octaprenyl diphosphate → 2-Demethylmenaquinone 8 + CO2 + NADH + Diphosphate  (cytosol)

8. Ferredoxin thioredoxin reductase, EC 1.8.7.2
   2 Reduced ferredoxin + 2 H+ + Oxidized thioredoxin → 2 Oxidized ferredoxin + Reduced thioredoxin  (cytosol)
   KEGG R09502; MetaNetX MNXR99673

9. Glutaminase
   L-Glutamine + H2O → L-Glutamate + H+ + Ammonia  (cytosol)

10. Glutamate dehydrogenase (NADP)
   L-Glutamate + H2O + NADP+ ⇌ 2-Oxoglutarate + 2 H+ + NADPH + Ammonia  (cytosol)

11. Biomass reaction
   0.000223 10-Formyltetrahydrofolate + 0.513689 L-Alanine + 0.000223 S-Adenosyl-L-methionine + 0.295792 L-Arginine + 0.241055 L-Asparagine + 0.241055 L-Aspartate + 54.1248 ATP + 0.005205 Calcium + 0.005205 Chloride + 0.000576 CoA + 0.0001 Co2+ + 0.133508 CTP + 0.000709 Copper + 0.09158 L-Cysteine + 0.026166 DATP + 0.027017 DCTP + 0.027017 DGTP + 0.026166 DTTP + 0.000223 FAD + 0.006715 Fe2+ + 0.007808 Iron (Fe3+) + 0.26316 L-Glutamine + 0.26316 L-Glutamate + 0.612638 Glycine + 0.215096 GTP + 48.6015 H2O + 0.094738 L-Histidine + 0.290529 L-Isoleucine + 0.195193 Potassium + 0.450531 L-Leucine + 0.343161 L-Lysine + 0.153686 L-Methionine + 0.008675 Magnesium + 0.000223 5,10-Methylenetetrahydrofolate + 0.000691 Manganese + 0.0001 Menaquinol 8 + 0.001831 NAD+ + 0.000447 NADP+ + 0.185265 L-Phenylalanine + 0.221055 L-Proline + 0.000223 Pyridoxal 5'-phosphate + 0.000223 Riboflavin C17H20N4O6 + 0.215792 L-Serine + 0.004338 Sulfate + 0.000223 5,6,7,8-Tetrahydrofolate + 0.000223 Thiamine diphosphate + 0.253687 L-Threonine + 0.056843 L-Tryptophan + 0.137896 L-Tyrosine + 0.1 Undecaprenyl-diphospho-N-acetylmuramoyl-(N-acetylglucosamine)-L-ala-D-glu-meso-2,6-diaminopimeloyl-D-ala-D-ala + 0.144104 UTP + 0.423162 L-Valine + 0.000341 Zinc → 53.95 ADP + 53.95 H+ + 53.9457 Phosphate + 0.773903 Diphosphate  (cytosol)

12. Carboxylic acid dissociation
   H+ + Bicarbonate ⇌ Carbonic acid  (cytosol)
   Genes: none (spontaneous)
   MetaNetX MNXR138494

13. MTAM_1
   5-Formyltetrahydrofolate + H+ ⇌ H2O + 5,10-Methenyltetrahydrofolate  (cytosol)

14. Aromatic amino acid aminotransferase tyrosine
   (S)-3-Methyl-2-oxopentanoate + L-Tyrosine ⇌ 3-(4-Hydroxyphenyl)pyruvate + L-Isoleucine  (cytosol)

15. Aromatic amino acid aminotransferase tyrosine
   Phenylpyruvate + L-Tyrosine ⇌ 3-(4-Hydroxyphenyl)pyruvate + L-Phenylalanine  (cytosol)

16. Aromatic amino acid aminotransferase tyrosine
   Indolepyruvate + L-Tyrosine ⇌ 3-(4-Hydroxyphenyl)pyruvate + L-Tryptophan  (cytosol)

17. Aromatic amino acid aminotransferase phenylalanine
   Indolepyruvate + L-Phenylalanine ⇌ Phenylpyruvate + L-Tryptophan  (cytosol)

18. Aromatic amino acid aminotransferase phenylalanine
   4-Methyl-2-oxopentanoate + L-Phenylalanine ⇌ L-Leucine + Phenylpyruvate  (cytosol)

19. Aromatic amino acid aminotransferase tryptophan
   4-Methyl-2-oxopentanoate + L-Tryptophan ⇌ Indolepyruvate + L-Leucine  (cytosol)

20. Aromatic amino acid aminotransferase tryptophan
   (S)-3-Methyl-2-oxopentanoate + L-Tryptophan ⇌ L-Isoleucine + Indolepyruvate  (cytosol)

21. Aromatic amino acid aminotransferase phenylalanine
   (S)-3-Methyl-2-oxopentanoate + L-Phenylalanine ⇌ L-Isoleucine + Phenylpyruvate  (cytosol)

22. 2-aceto-2-hydroxybutanoate synthase
   2-(alpha-Hydroxyethyl)thiamine diphosphate + 2-Oxobutanoate → (S)-2-Aceto-2-hydroxybutanoate + H+ + Thiamine diphosphate  (cytosol)

23. Pyruvate acetaldehydetransferase (decarboxylating)
   2 H+ + Pyruvate + Thiamine diphosphate → 2-(alpha-Hydroxyethyl)thiamine diphosphate + CO2  (cytosol)